Pathway: Streptomycin biosynthesis - Campylobacter jejuni subsp. jejuni 81116
KEGG pathway cju00521
Organism: Campylobacter jejuni subsp. jejuni 81116 (Prokaryotes > Bacteria > Campylobacterota > Campylobacter)
Projected from a reference pathway through KEGG orthologs, so not all of it need apply to this organism.
Class: Metabolism > Biosynthesis of other secondary metabolites

Streptomycin is an aminocyclitol-aminoglycoside antibiotic produced by Streptomyces griseus. Streptomycin consists of aminocyclitol (streptidine), 6-deoxyhexose (streptose), and N-methyl-L-glucosamine moieties, which are formed by independent biosynthetic pathways. All of the moieties are derived from D-glucose. The streptidine moiety is synthesized via myo-inositol, which is then oxidized at C-1 and transaminated to give scyllo-inosamine. After phosphorylation, the compound is transamidinated by arginine. The same procedure is repeated at the C-3 position. The streptose moiety is made from D-glucose via a dTDP-glucose pathway. The exact biosynthetic route for the N-methyl-L-glucosamine moiety is unknown, though the biosynthetic gene cluster have been proposed.

dTDP-L-Rha biosynthesis, Glc-1P => dTDP-L-Rha (module M00793, partly present):
1) D-Glucose 1-phosphate => dTDP-glucose. dTTP + D-Glucose 1-phosphate <=> Diphosphate + dTDP-glucose (R02328, EC 2.7.7.24). Catalysed by glucose-1-phosphate thymidylyltransferase: C8J_1076.
2) dTDP-glucose => dTDP-4-oxo-6-deoxy-D-glucose. dTDP-glucose <=> dTDP-4-oxo-6-deoxy-D-glucose + H2O (R06513, EC 4.2.1.46). Catalysed by dTDP-glucose 4,6-dehydratase: C8J_1077.
3) dTDP-4-oxo-6-deoxy-D-glucose => dTDP-4-dehydro-beta-L-rhamnose. Reaction R06514. No gene is listed for this step.
4) dTDP-4-dehydro-beta-L-rhamnose => dTDP-L-rhamnose. Reaction R02777. No gene is listed for this step.

Further reactions:
D-Glucose 1-phosphate <=> D-Glucose 6-phosphate (R08639, EC 5.4.2.2). Catalysed by phosphomannomutase / phosphoglucomutase: algC (C8J_1321).
1D-myo-Inositol 3-phosphate => myo-Inositol. 1D-myo-Inositol 3-phosphate + H2O <=> myo-Inositol + Orthophosphate (R01187, EC 3.1.3.25). Catalysed by myo-inositol-1(or 4)-monophosphatase: C8J_0121.

Compounds on the reference map, across all species:
D-Glucose; D-Glucose 6-phosphate; D-Glucose 1-phosphate; myo-Inositol; Streptomycin; dTDP-4-dehydro-beta-L-rhamnose; 2,4,6/3,5-Pentahydroxycyclohexanone; dTDP-glucose; Streptidine 6-phosphate; Streptomycin 6-phosphate; 1-Amino-1-deoxy-scyllo-inositol; Dihydrostreptomycin 6-phosphate; 1-Amino-1-deoxy-scyllo-inositol 4-phosphate; 1-Guanidino-1-deoxy-scyllo-inositol 4-phosphate; 1D-1-Guanidino-3-amino-1,3-dideoxy-scyllo-inositol; dTDP-L-rhamnose; dTDP-L-dihydrostreptose; 1D-myo-Inositol 3-phosphate; 1-Guanidino-1-deoxy-scyllo-inositol; 1D-1-Guanidino-1-deoxy-3-dehydro-scyllo-inositol; O-(1->4)-alpha-L-Dihydrostreptosyl-streptidine 6-phosphate; NDP-N-methyl-L-glucosamine; N1-Amidinostreptamine 6-phosphate; dTDP-4-oxo-6-deoxy-D-glucose

Related pathways:
Polyketide sugar unit biosynthesis
